76123.5 (emmamglass/Bacterial_Pathogens_GENRE_Database): Galactose metabolism
Organism: Hoylesella enoeca
10 reactions and 14 genes.
The model file names no subsystems; reactions are grouped by the subsystem or pathway that their identifiers have in BiGG, VMH, KEGG or MetaCyc, so a group may be only a fragment of its pathway.
Identifiers like lrs:PX52LOC_03356 are KEGG genes, often of other species, which seem to stand in for this genome's matching genes.

reaction | equation | compartment | EC | gene rule | PMID
Galactan Galactohydrolase | H2O → beta D-Galactose | cytosol | 3.2.1.145, 3.2.1.23 | lrs:PX52LOC_03356 or alus:STSP2_02529 or peo:AS203_00175 or peo:AS203_11800 or chg:AXF12_02495 or pbk:Back11_57910 or peo:AS203_11260 | -
Lactose galactohydrolase | beta-Lactose + H2O ⇌ ALPHA-D-GLUCOSE + beta D-Galactose | cytosol | 3.2.1.108 | lrs:PX52LOC_03356 or alus:STSP2_02529 or peo:AS203_11800 or chg:AXF12_02495 or pbk:Back11_57910 or peo:AS203_11260 | -
Sucrose Alpha-Glucohydrolase | Sucrose + H2O ⇌ D-Fructose + ALPHA-D-GLUCOSE | cytosol | 3.2.1.10, 3.2.1.20, 3.2.1.26 | arb:A9P82_00655 or bfb:VU15_05805 | -
CTP:D-Tagatose 6-phosphate 1-phosphotransferase | D-Tagatose 6-phosphate + CTP ⇌ CDP + D-Tagatose 1,6-biphosphate + H+ | cytosol | 2.7.1.11 | peo:AS203_05040 | -
ITP:D-Tagatose 6-phosphate 1-phosphotransferase | ITP + D-Tagatose 6-phosphate ⇌ IDP + H+ + D-Tagatose 1,6-biphosphate | cytosol | 2.7.1.11 | peo:AS203_05040 | -
UTP:D-Tagatose 6-phosphate 1-phosphotransferase | UTP + D-Tagatose 6-phosphate ⇌ UDP + H+ + D-Tagatose 1,6-biphosphate | cytosol | 2.7.1.11 | peo:AS203_05040 | -
ATP:D-tagatose-6-phosphate 1-phosphotransferase | ATP + D-Tagatose 6-phosphate ⇌ ADP + H+ + D-Tagatose 1,6-biphosphate | cytosol | 2.7.1.11, 2.7.1.144, 2.7.1.56 | peo:AS203_05040 | -
4-epimerase | UDP-glucose ⇌ UDP-galactose | cytosol | 5.1.3.2 | peo:AS203_06630 or bvs:BARVI_07710 | -
ATP:D-galactose 1-phosphotransferase | ATP + Galactose ⇌ D-Galactose 1-phosphate + ADP + H+ | cytosol | 2.7.1.6 | peo:AS203_09165 | -
Protein-N(pai)-phosphohistidine:sugar N(pai)-phosphotransferase | Dulcose + Protein N-pros-phosphohistidine ⇌ Galactitol 1-phosphate + Protein histidine | cytosol | 2.7.1.69 | peo:AS203_10890 | -